AGORA2 Escherichia coli KTE147: Arginine and proline metabolism
Organism: Escherichia coli KTE147
44 reactions and 65 genes.

reaction | equation | compartment | EC | gene rule | PMID
1P4H2CBXLAH: 1-Pyrroline-4-hydroxy-2-carboxylate aminohydrolase (decyclizing) | 1-Pyrroline-4-hydroxy-2-carboxylate + H2O + H+ ⇌ 2,5-Dioxopentanoate + Ammonium | cytosol | 3.5.4.22 | A313_RS05005 | -
5DOAN: 5-deoxyadenosine nuclosidase | 5-Deoxyadenosine + H2O → 5-deoxyribose + Adenine | cytosol | - | - | -
ACONMT: Trans-aconitate methyltransferase | trans-Aconitate + S-Adenosyl-L-methionine → E-3-carboxy-2-pentenedioate 6-methyl ester + S-Adenosyl-L-homocysteine | cytosol | 2.1.1.144 | A313_RS21055 or WP_001286546.1 | -
MBPAOMT: S-Adenosyl-L-methionine:[myelin-basic-protein]-arginine N-omega methyltransferase | S-Adenosyl-L-methionine + [Myeline basic protein] L-arginine ⇌ S-Adenosyl-L-homocysteine + H+ + [Myeline basic protein] N(omega)-methyl-L-arginine | cytosol | - | WP_000096041.1 | -
ACOTA: acetylornithine transaminase | N(2)-acetyl-L-ornithine + 2-Oxoglutarate ⇌ 2-acetamido-5-oxopentanoate + L-glutamate | cytosol | 2.6.1.11 | 1182726.3.2804_7.peg | -
GLU5K: glutamate 5-kinase | ATP + L-glutamate → ADP + L-Glutamate 5-phosphate | cytosol | 2.7.2.11 | 1182726.3.3593.peg | -
G5SDr: Glutamate-5-semialdehyde dehydrogenase, reversible | L-Glutamate 5-phosphate + H+ + NADPH ⇌ L-Glutamate 5-semialdehyde + NADP+ + phosphate | cytosol | 1.2.1.41 | 1182726.3.3594.peg | -
ORNTAC: ornithine transacetylase | N(2)-acetyl-L-ornithine + L-glutamate ⇌ N-acetyl-L-glutamate(2-) + Ornithine | cytosol | 2.3.1.35 | 1182726.3.2803_17.peg | -
ACGK: acetylglutamate kinase | N-acetyl-L-glutamate(2-) + ATP → N-acetyl-L-gamma-glutamyl phosphate(3-) + ADP | cytosol | 2.7.2.8 | (A313_RS09445 or WP_001469198.1) or (A313_RS09445 or WP_001469198.1) | -
ARGAMDTR: L-Arginine:glycine amidinotransferase | 4-Aminobutanoate + L-arginine ⇌ 4-Guanidinobutanoate + Ornithine | cytosol | - | WP_001003734.1 or A313_RS16840 or A313_RS09505 or A313_RS03180 or A313_RS07000 | -
4GBTAH: 4-Guanidinobutanoate amidinohydrolase | 4-Guanidinobutanoate + H2O ⇌ 4-Aminobutanoate + Urea | cytosol | - | WP_001469424.1 or A313_RS05350 | -
ADMDC: Adenosylmethionine Decarboxylase | S-Adenosyl-L-methionine + H+ → S-Adenosylmethioninamine + CO2 | cytosol | 4.1.1.50 | A313_RS06455 | -
ALPHNH: allophanate hydrolase | Allophanate + H2O + 3 H+ → 2 CO2 + 2 Ammonium | cytosol | 3.5.1.54 | A313_RS03760 and A313_RS03765 | -
AMID: amidase | 4-Guanidinobutanamide + H2O → 4-Guanidinobutanoate + Ammonium | cytosol | 3.5.1.4 | A313_RS05845 | -
AMID2: amidase | H2O + 2-Phenylacetamide → Ammonium + phenylacetate | cytosol | 3.5.1.4 | A313_RS05845 | -
AMID4: amidase | Acetamide + H2O → Acetate + Ammonium | cytosol | 3.5.1.4 | A313_RS05845 | -
AMID5: amidase | Acrylamide + H2O → acrylate + Ammonium | cytosol | 3.5.1.4 | A313_RS05845 | -
ARGDC: arginine decarboxylase | L-arginine + H+ → agmatinium(2+) + CO2 | cytosol | 4.1.1.19 | A313_RS08650 or A313_RS14615 or (WP_000978644.1 or WP_001604835.1) | -
AGMT: agmatinase | agmatinium(2+) + H2O → Putrescine + Urea | cytosol | 3.5.3.11 | WP_000105566.1 or A313_RS14625 | -
PSCNABT: Spermidine:putrescine 4-aminobutyltransferase | Putrescine + Spermidine ⇌ trimethylenediaminium + Homospermidine | cytosol | - | A313_RS09540 or WP_001295694.1 | -
PTRCABT: Putrescine:putrescine 4-aminobutyltransferase (ammonia-forming) | 2 Putrescine ⇌ Homospermidine + Ammonium | cytosol | - | WP_001295694.1 or A313_RS09540 | -
PTRCTA: Putrescine Transaminase | 2-Oxoglutarate + Putrescine → 4-Aminobutanal + L-glutamate | cytosol | 2.6.1.29 | A313_RS13815 or WP_001309772.1 | -
ARGR: Arginine racemase | L-arginine ⇌ D-arginine | cytosol | - | A313_RS10000 or A313_RS17320 | -
AST: Arginine succinyltransferase | L-arginine + Succinyl-CoA → CoA + H+ + N2-Succinyl-L-arginine | cytosol | 2.3.1.109 | WP_000989429.1 or A313_RS20100 | -
SADH: Succinylarginine dihydrolase | 2 H2O + 2 H+ + N2-Succinyl-L-arginine → CO2 + 2 Ammonium + N2-Succinyl-L-ornithine | cytosol | 2.6.1.69 | A313_RS20110 or WP_000994951.1 | -
SOTA: Succinylornithine transaminase | 2-Oxoglutarate + N2-Succinyl-L-ornithine → L-glutamate + N2-Succinyl-L-glutamate 5-semialdehyde | cytosol | 2.6.1.81 | A313_RS20095 | -
SGSAD: Succinylglutamic semialdehyde dehydrogenase | H2O + NAD+ + N2-Succinyl-L-glutamate 5-semialdehyde → 2 H+ + NADH + N2-Succinyl-L-glutamate | cytosol | 1.2.1.71 | A313_RS20105 | -
SGDS: Succinylglutamate desuccinylase | H2O + N2-Succinyl-L-glutamate → L-glutamate + Succinate | cytosol | 3.5.1.96 | (WP_000368472.1 or A313_RS20115) or (WP_000368472.1 or A313_RS20115) | -
CBMK: Carbamate kinase | ATP + CO2 + Ammonium → ADP + Carbamoyl phosphate + 2 H+ | cytosol | - | A313_RS05435 or WP_000855392.1 or A313_RS04450 or WP_000661640.1 | -
ACOCT: N-acetylornithine carbamoyltransferase | N(2)-acetyl-L-ornithine + Carbamoyl phosphate → N-Acetyl-L-citrulline + phosphate | cytosol | 2.1.3.9 | WP_000087309.1 or WP_000098633.1 or A313_RS16835 or A313_RS14635 | -
CRTNIH: Creatinine iminohydrolase | creatinine + H2O + H+ ⇌ N-Methylhydantoin + Ammonium | cytosol | - | WP_001176295.1 or A313_RS00565 | -
EHGLAT: L-Erythro-4-Hydroxyglutamate:2-Oxoglutarate Aminotransferase | 2-Oxoglutarate + erythro-4-hydroxy-L-glutamate(1-) → 4-hydroxy-2-oxoglutarate(2-) + L-glutamate | cytosol | 2.6.1.1 | WP_000462687.1 or A313_RS02675 | -
DDPGA: 2-dehydro-3-deoxy-phosphogluconate aldolase | 4-hydroxy-2-oxoglutarate(2-) ⇌ glyoxylate + Pyruvate | cytosol | 4.1.2.14 | (A313_RS19585 and A313_RS19585) or A313_RS19585 | -
GGGABADr: gamma-glutamyl-gamma aminobutyric acid dehydrogenase | gamma-glutamyl-gamma-butyraldehyde + H2O + NADP+ ⇌ gamma-glutamyl-gamma aminobutyric acid + 2 H+ + NADPH | cytosol | 1.2.1.- | A313_RS00425 or (A313_RS12130 or WP_000799962.1 or WP_001289165.1) | -
GGGABARr: Gamma-glutamyl-gamma aminobutyric acid dehydrogenase, NAD | gamma-glutamyl-gamma-butyraldehyde + H2O + NAD+ ⇌ gamma-glutamyl-gamma aminobutyric acid + 2 H+ + NADH | cytosol | 1.2.1.- | A313_RS00425 or (A313_RS12130 or WP_000799962.1 or WP_001289165.1) | -
MTAN: methylthioadenosine nucleosidase | 5-Methylthioadenosine + H2O → 5-Methylthio-D-ribose + Adenine | cytosol | 3.2.2.16 | A313_RS06255 and A313_RS06255 | -
P5CRyr: L-ProlineNADP+ 5-oxidoreductase | NADP+ + L-proline ⇌ 1-Pyrroline-5-carboxylate + 2 H+ + NADPH | cytosol | 1.5.1.2 | WP_001304841.1 or A313_RS05145 | -
PRO1x: L-ProlineNAD+ 5-Oxidoreductase | NAD+ + L-proline → 1-Pyrroline-5-carboxylate + 2 H+ + NADH | cytosol | 1.5.1.2, 1.5.99.8 | A313_RS05145 or WP_001304841.1 | -
PROD2: Proline Dehydrogenase | FAD + L-proline → 1-Pyrroline-5-carboxylate + FADH2 + H+ | cytosol | 1.5.-.-, 1.5.99.8 | A313_RS02280 | -
PROD3: Proline dehydrogenase (trans-4-Hydroxy-L-proline) | trans-4-hydroxy-L-proline + FAD ⇌ L-1-Pyrroline-3-hydroxy-5-carboxylate + FADH2 + H+ | cytosol | 1.5.99.8 | A313_RS02280 | -
GSPMDA: Glutathionylspermidine amidase | Glutathionylspermidine + H2O → Reduced glutathione + Spermidine | cytosol | 3.5.1.78 | A313_RS14230 | -
GSPMDS: Glutathionylspermidine synthetase | ATP + Reduced glutathione + Spermidine → ADP + Glutathionylspermidine + H+ + phosphate | cytosol | 6.3.1.8 | A313_RS14230 | -
SPMDAT1: Spermidine acetyltransferase | Acetyl-CoA + Spermidine → N(1)-acetylspermidinium(2+) + CoA + H+ | cytosol | 2.3.1.57 | WP_001138584.1 or A313_RS20910 | -
SPMDAT2: Spermidine acetyltransferase (N8) | Acetyl-CoA + Spermidine → CoA + H+ + N(8)-acetylspermidinium(2+) | cytosol | 2.3.1.57, 2.6.1.29 | WP_001138584.1 or A313_RS20910 | -

Genes: A313_RS05005, WP_001469424.1, A313_RS05350, A313_RS09445, WP_001469198.1, WP_000087309.1, WP_000098633.1, A313_RS16835, A313_RS14635, A313_RS21055, WP_001286546.1, 1182726.3.2804_7.peg, A313_RS06455, WP_000105566.1, A313_RS14625, A313_RS03760, A313_RS03765, A313_RS05845, WP_001003734.1, A313_RS16840, A313_RS09505, A313_RS03180, A313_RS07000, A313_RS08650, A313_RS14615, WP_000978644.1, WP_001604835.1, A313_RS10000, A313_RS17320, WP_000989429.1, A313_RS20100, A313_RS05435, WP_000855392.1, A313_RS04450, WP_000661640.1, WP_001176295.1, A313_RS00565, A313_RS19585, WP_000462687.1, A313_RS02675, 1182726.3.3594.peg, A313_RS00425, A313_RS12130, WP_000799962.1, WP_001289165.1, 1182726.3.3593.peg, A313_RS14230, WP_000096041.1, A313_RS06255, 1182726.3.2803_17.peg, WP_001304841.1, A313_RS05145, A313_RS02280, A313_RS09540, WP_001295694.1, A313_RS13815, WP_001309772.1, A313_RS20110, WP_000994951.1, WP_000368472.1, A313_RS20115, A313_RS20105, A313_RS20095, WP_001138584.1, A313_RS20910